octanoyl-[acyl-carrier protein] biosynthesis (mitochondria, yeast) in Pseudomonas mandelii
Subsystem of Pseudomonas_mandelii (AuReMe/HoloInteract), a genome-scale metabolic model of Pseudomonas mandelii. It holds 12 reactions and 12 genes.

- an acetyl-[acp] + a malonyl-[acp] + H+ => a soluble [acyl-carrier protein] + an acetoacetyl-[acp] + CO2 in the cytosol. 3-oxoacyl-[acyl-carrier-protein] synthase, encoded by (K3369_RS08980) or (K3369_RS03045) or (K3369_RS04485) or (K3369_RS08450) or (K3369_RS23595) or (K3369_RS04475).
- an acetoacetyl-[acp] + NADPH + H+ => a (3R)-3-hydroxybutanoyl-[acp] + NADP+ in the cytosol. acetoacetyl-[acyl-carrier protein] reductase, encoded by (K3369_RS04230) or (K3369_RS03050) or (K3369_RS08970).
- a (3R)-3-hydroxybutanoyl-[acp] => H2O + a (2E)-but-2-enoyl-[acp] in the cytosol. (3R)-3-hydroxybutanoyl-[acyl-carrier-protein] hydratase, encoded by (K3369_RS06900) or (K3369_RS23590).
- a (2E)-but-2-enoyl-[acp] + NADPH + H+ => a butanoyl-[acp] + NADP+ in the cytosol. crotonyl-[acyl-carrier protein] reductase (NADP), encoded by K3369_RS13975.
- a butanoyl-[acp] + a malonyl-[acp] + H+ => a 3-oxohexanoyl-[acp] + CO2 + a soluble [acyl-carrier protein] in the cytosol. 3-oxo-hexanoyl-[acyl-carrier protein] synthase, encoded by (K3369_RS08980) or (K3369_RS03045) or (K3369_RS04485) or (K3369_RS08450) or (K3369_RS23595) or (K3369_RS04475).
- a 3-oxohexanoyl-[acp] + NADPH + H+ => a (3R)-3-hydroxyhexanoyl-[acp] + NADP+ in the cytosol. 3-hydroxyhexanoyl-[acyl-carrier protein] reductase, encoded by (K3369_RS04230) or (K3369_RS03050) or (K3369_RS08970).
- a (3R)-3-hydroxyhexanoyl-[acp] => a (2E)-hex-2-enoyl-[acp] + H2O in the cytosol. 3-hydroxyacyl-[acyl-carrier-protein] dehydratase FabA, encoded by (K3369_RS06900) or (K3369_RS23590).
- a (2E)-hex-2-enoyl-[acp] + NADPH + H+ => a hexanoyl-[acp] + NADP+ in the cytosol. trans hex-2-enoyl-[acp] reductase, encoded by K3369_RS13975.
- a hexanoyl-[acp] + a malonyl-[acp] + H+ => a 3-oxooctanoyl-[acp] + CO2 + a soluble [acyl-carrier protein] in the cytosol. 3-oxo-octanoyl-[acyl-carrier protein] synthase, encoded by (K3369_RS08980) or (K3369_RS03045) or (K3369_RS04485) or (K3369_RS08450) or (K3369_RS23595) or (K3369_RS04475).
- a 3-oxooctanoyl-[acp] + NADPH + H+ => a (3R)-3-hydroxyoctanoyl-[acp] + NADP+ in the cytosol. 3-oxo-octanoyl-[acyl-carrier protein] reductase, encoded by (K3369_RS04230) or (K3369_RS03050) or (K3369_RS08970).
- a (3R)-3-hydroxyoctanoyl-[acp] => a (2E)-oct-2-enoyl-[acp] + H2O in the cytosol. 3-hydroxyacyl-[acyl-carrier-protein] dehydratase FabA, encoded by (K3369_RS06900) or (K3369_RS23590).
- a (2E)-oct-2-enoyl-[acp] + NADPH + H+ => an octanoyl-[acp] + NADP+ in the cytosol. trans oct-2-enoyl-[acyl-carrier protein] reductase, encoded by K3369_RS13975.